KBase model GCF_000063545.1: Streptomycin biosynthesis
Organism: Orientia tsutsugamushi str. Boryong
6 reactions and 1 gene.
The model file names no subsystems; reactions are grouped by the subsystem or pathway that their identifiers have in BiGG, VMH, KEGG or MetaCyc, so a group may be only a fragment of its pathway.

1. 1D-myo-Inositol 3-phosphate phosphohydrolase, EC 3.1.3.25
   H2O + Inositol 3-phosphate => Phosphate + L-Inositol  (cytosol)
   Genes: OTBS_RS04470

2. myo-Inositol:NAD+ 2-oxidoreductase, EC 1.1.1.18
   NAD + L-Inositol => NADH + H+ + 2-Inosose  (cytosol)

3. dTTP:alpha-D-glucose-1-phosphate thymidylyltransferase, EC 2.7.7.24
   Glucose-1-phosphate + TTP => PPi + dTDPglucose  (cytosol)

4. dTDPglucose 4,6-hydro-lyase, EC 4.2.1.46
   dTDPglucose => H2O + dTDP-4-oxo-6-deoxy-D-glucose  (cytosol)

5. dTDP-4-dehydro-6-deoxy-D-glucose 3,5-epimerase, EC 5.1.3.13
   dTDP-4-oxo-6-deoxy-D-glucose => dTDP-4-oxo-L-rhamnose  (cytosol)

6. dTDP-6-deoxy-L-mannose:NADP+ 4-oxidoreductase, EC 1.1.1.133
   NADPH + H+ + dTDP-4-oxo-L-rhamnose => NADP + dTDP-rhamnose  (cytosol)